# Glycerophospholipid metabolism - Bifidobacterium breve JCM 7019
KEGG pathway bbrc00564
Organism: Bifidobacterium breve JCM 7019 (Prokaryotes > Bacteria > Actinomycetota > Bifidobacterium)
Projected from a reference pathway through KEGG orthologs, so not all of it need apply to this organism.
Class: Metabolism > Lipid metabolism

[Reactions]
* Phosphatidate => CDP-diacylglycerol. CTP + Phosphatidate <=> Diphosphate + CDP-diacylglycerol (R01799, EC 2.7.7.41). Catalysed by phosphatidate cytidylyltransferase: B7019_1166.
* sn-Glycerol 3-phosphate <=> Glycerone phosphate. sn-Glycerol 3-phosphate + NAD+ <=> Glycerone phosphate + NADH + H+ (R00842, EC 1.1.1.94). Catalysed by glycerol-3-phosphate dehydrogenase (NAD(P)+): B7019_0307.
* 1-Acyl-sn-glycerol 3-phosphate => Phosphatidate. Phosphatidate + CoA <=> 1-Acyl-sn-glycerol 3-phosphate + Acyl-CoA (R02241, EC 2.3.1.51). Catalysed by 1-acyl-sn-glycerol-3-phosphate acyltransferase: B7019_1272.
* sn-Glycerol 3-phosphate <=> Glycerone phosphate. sn-Glycerol 3-phosphate + NADP+ <=> Glycerone phosphate + NADPH + H+ (R00844, EC 1.1.1.94). Catalysed by glycerol-3-phosphate dehydrogenase (NAD(P)+): B7019_0307.
* CDP-diacylglycerol => Phosphatidylglycerophosphate. CDP-diacylglycerol + sn-Glycerol 3-phosphate <=> CMP + Phosphatidylglycerophosphate (R01801, EC 2.7.8.5). Catalysed by CDP-diacylglycerol---glycerol-3-phosphate 3-phosphatidyltransferase: B7019_1282.
* CDP-diacylglycerol + Phosphatidylglycerol => Cardiolipin. Phosphatidylglycerol + CDP-diacylglycerol <=> Cardiolipin + CMP (R02030, EC 2.7.8.41). Catalysed by cardiolipin synthase (CMP-forming): B7019_1114.

[Other genes on the map]
* B7019_0069: Lysophospholipase L2 [K01048; EC 3.1.1.5]
